Glucosinolate biosynthesis in Caulobacter segnis (strain ATCC 21756 / DSM 7131 / JCM 7823 / NBRC 15250 / LMG 17158 / TK0059)
Subsystem of Path2Models BMID000000141925, a genome-scale metabolic model of Caulobacter segnis (strain ATCC 21756 / DSM 7131 / JCM 7823 / NBRC 15250 / LMG 17158 / TK0059). It holds 3 reactions and 4 genes.
The model assigns no subsystems; reactions are grouped by the KEGG pathway of their KEGG reaction, so a group may be only a fragment of its pathway. Arrows are two-way because the pipeline did not curate directions.

- 3-methyl-2-oxobutanoate + L-glutamate <=> L-valine zwitterion + 2-oxoglutarate in the intracellular. L-Valine:2-oxoglutarate aminotransferase (EC 2.6.1.42, 2.6.1.6), encoded by Cseg_0565 or Cseg_3449 or Cseg_1345 or MetaCyc_GHVG_576_MONOMER.
- 2-oxoglutarate + L-isoleucine zwitterion <=> (S)-3-methyl-2-oxovalerate + L-glutamate in the intracellular. L-Isoleucine:2-oxoglutarate aminotransferase (EC 2.6.1.42, 2.6.1.67), encoded by Cseg_0565 or Cseg_3449 or Cseg_1345 or MetaCyc_GHVG_576_MONOMER.
- 4-methyl-2-oxopentanoate + L-glutamate <=> L-leucine zwitterion + 2-oxoglutarate in the intracellular. L-Leucine:2-oxoglutarate aminotransferase (EC 2.6.1.42, 2.6.1.6, 2.6.1.67), encoded by Cseg_0565 or Cseg_3449 or Cseg_1345 or MetaCyc_GHVG_576_MONOMER.